acetaldehyde biosynthesis I in an organism or community that the file does not name
Subsystem of R_gnavus (DriesClose/Validation-PaRMMoSaHN), a genome-scale metabolic model of an organism or community that the file does not name. It holds 17 reactions and 8 genes.

reaction | equation | compartment | EC | gene rule | PMID
Ethanol:NAD+ oxidoreductase | NAD + Ethanol <=> H+ + NADH + Acetaldehyde | cytosol | 1.1.1.1 | BPNJPA_00800 | -
Glycerol:NAD+ oxidoreductase | NAD + Glycerol <=> H+ + NADH + D-Glyceraldehyde | cytosol | 1.1.1.1 | BPNJPA_00280 or BPNJPA_00800 or BPNJPA_09320 or BPNJPA_12300 | -
Retinol:NAD+ oxidoreductase | NAD + Retinol <=> H+ + NADH + Retinal | cytosol | 1.1.1.1 | BPNJPA_00800 | -
Propane-1,3-diol:NAD+ 1-oxidoreductase | H+ + NADH + Propanal <=> NAD + Optal | cytosol | 1.1.1.1 | BPNJPA_00800 or BPNJPA_01710 or BPNJPA_07535 or BPNJPA_09015 or BPNJPA_12475 | -
Phenylethylalcohol:NAD+ oxidoreductase | NAD + 2-phenylethanol <=> H+ + NADH + alpha-Tolualdehyde | cytosol | 1.1.1.1 | BPNJPA_00800 | -
4-Hydroxyphenylethanol:NAD+ oxidoreductase | NAD + Tyrosol <=> H+ + NADH + 4-Hydroxyphenylacetaldehyde | cytosol | 1.1.1.1 | BPNJPA_00800 | -
rxn03282 | NAD + 5beta-Cholestane-3alpha,7alpha,26-triol <=> H+ + NADH + 3alpha,7alpha-Dihydroxy-5beta-cholestan-26-al | cytosol | 1.1.1.1 | BPNJPA_00800 | -
3,4-Dihydroxyphenylethyleneglycol:NAD+ oxidoreductase | NAD + 3,4-Dihydroxyphenylethyleneglycol <=> H+ + NADH + 3,4-Dihydroxymandelaldehyde | cytosol | 1.1.1.1 | BPNJPA_00800 | -
3-Methylbutanol:NAD(P) oxidoreductase | NAD + Isoamyl alcohol <=> H+ + NADH + 3-Methylbutanal | cytosol | 1.1.1.1 | BPNJPA_00800 | -
1-hydroxymethylnaphthalene:NAD+ oxidoreductase | NAD + 1-Naphthalenemethanol <=> H+ + NADH + 1-Naphthaldehyde | cytosol | 1.1.1.1 | BPNJPA_00800 | -
(2-naphthyl)methanol:NAD+ oxidoreductase | NAD + (2-Naphthyl)methanol <=> H+ + NADH + 2-Naphthaldehyde | cytosol | 1.1.1.1 | BPNJPA_00800 | -
Trichloroethanol:NAD+ oxidoreductase | H+ + NADH + Chloral hydrate => H2O + NAD + Trichloroethanol | cytosol | 1.1.1.1 | BPNJPA_00800 | -
alcophosphamide:NAD+ oxidoreductase | H+ + NADH + Aldophosphamide <=> NAD + Alcophosphamide | cytosol | 1.1.1.1 | BPNJPA_00800 | -
2-phenyl-1,3-propanediol monocarbamate:NAD+ oxidoreductase | NAD + 2-Phenyl-1,3-propanediol monocarbamate <=> H+ + NADH + 3-Carbamoyl-2-phenylpropionaldehyde | cytosol | 1.1.1.1 | BPNJPA_00800 | -
4-hydroxy-5-phenyltetrahydro-1,3-oxazin-2-one:NAD+ oxidoreductase | NAD + 4-Hydroxy-5-phenyltetrahydro-1,3-oxazin-2-one <=> H+ + NADH + 5-Phenyl-1,3-oxazinane-2,4-dione | cytosol | 1.1.1.1 | BPNJPA_00800 | -
trans-3-Chloro-2-propene-1-ol:NAD+ oxidoreductase | NAD + trans-3-Chloro-2-propene-1-ol <=> H+ + NADH + 3-Chloroallyl aldehyde | cytosol | 1.1.1.1 | BPNJPA_00800 | -
cis-3-Chloro-2-propene-1-ol:NAD+ oxidoreductase | NAD + cis-3-Chloro-2-propene-1-ol <=> H+ + NADH + cis-3-Chloroallyl aldehyde | cytosol | 1.1.1.1 | BPNJPA_00800 | -